KBase model GCF_000023125.1: Cofactor and Prosthetic Group Biosynthesis
Organism: Dyadobacter fermentans DSM 18053
5 reactions and 11 genes.
The model file names no subsystems; reactions are grouped by the subsystem or pathway that their identifiers have in BiGG, VMH, KEGG or MetaCyc, so a group may be only a fragment of its pathway.

1. Biotin synthase, EC 2.8.1.6
   S-Adenosyl-L-methionine + S + Dethiobiotin -> L-Methionine + H+ + BIOT + 5'-Deoxyadenosine  (cytosol)
   Genes: DFER_RS21390

2. 2C-methyl-D-erythritol 2,4 cyclodiphosphate dehydratase
   NADH + H+ + 2-C-methyl-D-erythritol2-4-cyclodiphosphate -> H2O + NAD + 1-Hydroxy-2-methyl-2-butenyl 4-diphosphate  (cytosol)
   Genes: DFER_RS02275

3. thiazole phosphate synthesis
   ATP + L-Tyrosine + L-Cysteine + 1-deoxy-D-xylulose5-phosphate -> H2O + CO2 + PPi + AMP + L-Alanine + 2 H+ + 4-Methyl-5--2-phosphoethyl-thiazole + 4-Hydroxy-benzylalcohol  (cytosol)
   Genes: DFER_RS14445 and DFER_RS10085 and DFER_RS15070 and DFER_RS25865 and DFER_RS12130 and DFER_RS12155 and DFER_RS12145 and DFER_RS22005 and DFER_RS10035

4. 4-amino-2-methyl-5-phosphomethylpyrimidine synthetase
   H2O + NAD + AIR -> NADH + 2 Formate + 4 H+ + 4-Amino-5-phosphomethyl-2-methylpyrimidine  (cytosol)

5. S-adenosylmethione:2-demethylmenaquinone methyltransferase
   S-Adenosyl-L-methionine + 2-Demethylmenaquinone 8 -> S-Adenosyl-homocysteine + H+ + Menaquinone 8  (cytosol)